One subsystem of SRR9205537.asm1 (Gibbons-Lab/2021_microbiome_course_data), a genome-scale metabolic model of an organism or community that the file does not name: 6 reactions and 7 genes.
The model file names no subsystems; reactions are grouped by the subsystem or pathway that their identifiers have in BiGG, VMH, KEGG or MetaCyc, so a group may be only a fragment of its pathway.

- Deamino-NAD+ + H2O → AMP + 2 H+ + Nicotinate D-ribonucleotide in the cytosol. Deamino-NAD+ nucleotidohydrolase (EC 3.6.1.22, 3.6.1.9), encoded by k141_40_3.
- H2O + Nicotinate D-ribonucleotide → Nicotinate D-ribonucleoside + Phosphate in the cytosol. 5'-nucleotidase (EC 3.1.3.-, 3.1.3.5), encoded by k141_53_111.
- ATP + Deamino-NAD+ + L-Glutamine + H2O → AMP + L-Glutamate + H+ + Nicotinamide adenine dinucleotide + Diphosphate in the cytosol. Nicotinate-mononucleotide adenylyltransferase (EC 6.3.5.1), encoded by k141_15_111 or k141_15_44 or k141_18_36.
- H2O + NMN → Phosphate + N Ribosylnicotinamide in the cytosol. Nicotinamide ribonucleotide phosphohydrolase (EC 3.1.3.-, 3.1.3.5), encoded by k141_53_111.
- Phosphate + N Ribosylnicotinamide ⇌ H+ + Nicotinamide + Alpha-D-Ribose 1-phosphate in the cytosol. Purine nucleoside phosphorylase (EC 2.4.2.1), encoded by k141_16_61 or k141_32_23.
- H+ + Nicotinate + Alpha-D-Ribose 1-phosphate → Nicotinate D-ribonucleoside + Phosphate in the cytosol. Nucleotide phosphatase (EC 2.4.2.1), encoded by k141_16_61.

Genes: k141_40_3, k141_15_111, k141_15_44, k141_18_36, k141_53_111, k141_16_61, k141_32_23

Subsystem: NAD Metabolism